KBase model GCF_000164695.2: Inorganic Ion Transport and Metabolism
Organism: Rothia dentocariosa ATCC 17931
6 reactions and 7 genes.
The model file names no subsystems; reactions are grouped by the subsystem or pathway that their identifiers have in BiGG, VMH, KEGG or MetaCyc, so a group may be only a fragment of its pathway.

1. nitrite transport in via proton symport, reversible (rxn05625_c0)
   H+ [extracellular space] + Nitrite [extracellular space] ⇌ H+ [cytosol] + Nitrite [cytosol]
   Genes: HMPREF0733_RS01505

2. Cadmium-translocating P-type ATPase (rxn05516_c0), EC 3.6.3.3, 3.6.3.46, 3.A.3.-.-
   H2O [cytosol] + ATP [cytosol] + Cd2+ [cytosol] → ADP [cytosol] + Phosphate [cytosol] + H+ [cytosol] + Cd2+ [extracellular space]
   Genes: HMPREF0733_RS03615 and HMPREF0733_RS01130

3. zinc transport via ABC system (rxn05150_c0), EC 3.A.1.15.-, 7.2.2.s
   H2O [cytosol] + ATP [cytosol] + Zn2+ [extracellular space] → ADP [cytosol] + Phosphate [cytosol] + Zn2+ [cytosol] + H+ [cytosol]
   Genes: HMPREF0733_RS04740 and HMPREF0733_RS00120 and HMPREF0733_RS04750 and HMPREF0733_RS00115

4. ATP phosphohydrolase (ferric-ion-transporting) (rxn05195_c0), EC 3.6.3.30, 7.2.2.e
   H2O [cytosol] + ATP [cytosol] + fe3 [extracellular space] → ADP [cytosol] + Phosphate [cytosol] + H+ [cytosol] + fe3 [cytosol]

5. Mercury (Hg+2) ABC transporter (rxn10343_c0)
   H2O [cytosol] + ATP [cytosol] + Hg2+ [cytosol] → ADP [cytosol] + Phosphate [cytosol] + H+ [cytosol] + Hg2+ [extracellular space]
   Genes: HMPREF0733_RS03615 and HMPREF0733_RS01130

6. Hydrogen sulfide oxidation (rxn08688_c0)
   Sulfate + H+ → 2 O2 + H2S  (cytosol)

Genes: HMPREF0733_RS01505, HMPREF0733_RS03615, HMPREF0733_RS01130, HMPREF0733_RS04740, HMPREF0733_RS00120, HMPREF0733_RS04750, HMPREF0733_RS00115